PR_SR_Cellulose (itsamit/BovineGut): Phenylalanine metabolism
Organism: an organism or community that the file does not name
7 reactions and 10 genes.
The model file names no subsystems; reactions are grouped by the subsystem or pathway that their identifiers have in BiGG, VMH, KEGG or MetaCyc, so a group may be only a fragment of its pathway.

1. 2-phenylacetamide amidohydrolase (rxn01843_c0sr), EC 3.5.1.4
   2-Phenylacetamide + H2O + H+ <=> PACT + NH3  (c0sr)
   Genes: fig|6666666.1104745.peg.2684

2. 2 Hydroxy 6 oxonona 2 4 diene 1 9 dioate succinylhydrolase (rxn01895_c0sr), EC 3.7.1.-, 3.7.1.14
   2-Hydroxy-6-oxonona-2,4-diene-1,9-dioate + H2O => Succinate + H+ + Oxopent-4-enoate  (c0sr)
   Genes: fig|6666666.1104745.peg.1707

3. 2-hydroxy-6-ketononotrienedioate hydrolase (rxn04604_c0sr), EC 3.7.1.-, 3.7.1.14
   2-Hydroxy-6-ketononatrienedioate + H2O => H+ + Fumarate + Oxopent-4-enoate  (c0sr)
   Genes: fig|6666666.1104745.peg.1707

4. L-Phenylalanine:2-oxoglutarate aminotransferase (rxn00493_c0sr), EC 2.6.1.1, 2.6.1.5, 2.6.1.57
   2-Oxoglutarate + L-Phenylalanine <=> L-Glutamate + Phenylpyruvate  (c0sr)
   Genes: fig|6666666.1104745.peg.2553 or fig|6666666.1104745.peg.2901 or (unknown gene and (fig|6666666.1104745.peg.2516))

5. 2 Hydroxy 6 oxonona 2 4 diene 1 9 dioate succinylhydrolase (rxn01895_c0pr), EC 3.7.1.-, 3.7.1.14
   2-Hydroxy-6-oxonona-2,4-diene-1,9-dioate + H2O => Succinate + H+ + Oxopent-4-enoate  (c0pr)
   Genes: fig|6666666.670881.peg.1149

6. 2-hydroxy-6-ketononotrienedioate hydrolase (rxn04604_c0pr), EC 3.7.1.-, 3.7.1.14
   2-Hydroxy-6-ketononatrienedioate + H2O => H+ + Fumarate + Oxopent-4-enoate  (c0pr)
   Genes: fig|6666666.670881.peg.1149

7. L-Phenylalanine:2-oxoglutarate aminotransferase (rxn00493_c0pr), EC 2.6.1.1, 2.6.1.5, 2.6.1.57
   2-Oxoglutarate + L-Phenylalanine <=> L-Glutamate + Phenylpyruvate  (c0pr)
   Genes: fig|6666666.670881.peg.1239 or (fig|6666666.670881.peg.392 and fig|6666666.670881.peg.3043) or fig|6666666.670881.peg.84

Genes: fig|6666666.1104745.peg.2684, fig|6666666.1104745.peg.1707, fig|6666666.1104745.peg.2553, fig|6666666.1104745.peg.2901, fig|6666666.1104745.peg.2516, fig|6666666.670881.peg.1149, fig|6666666.670881.peg.1239, fig|6666666.670881.peg.392, fig|6666666.670881.peg.3043, fig|6666666.670881.peg.84